Heme synthesis in Escherichia coli O104 H4 str 11 02033 1
Subsystem of AGORA2 Escherichia coli O104 H4 str 11 02033 1, a genome-scale metabolic model of Escherichia coli O104 H4 str 11 02033 1, version 2.01. It holds 9 reactions and 10 genes.

1. Ferrochelatase, Cytosol (FCLTc)
   Fe2+ + Protoporphyrin → 2 proton + Protoheme  (cytosol)
   Genes: BAE60_RS18955

2. Heme O synthase (HEMEOS), EC 2.5.1.-
   Farnesyl diphosphate + Water + Protoheme → Heme O + Diphosphate  (cytosol)
   Genes: BAE60_RS18710

3. glutamate-1-semialdehyde aminotransferase (G1SAT), EC 5.4.3.8
   L-Glutamate 1-semialdehyde ⇌ 5-Amino-4-oxopentanoate  (cytosol)
   Genes: BAE60_RS17210

4. Porphobilinogen Synthase (PPBNGS), EC 4.2.1.24
   2 5-Amino-4-oxopentanoate → 2 Water + proton + Porphobilinogen  (cytosol)
   Genes: BAE60_RS18405

5. Hydroxymethylbilane Synthase (HMBS), EC 2.5.1.61, 4.3.1.8
   Water + 4 Porphobilinogen → Hydroxymethylbilane + 4 Ammonium  (cytosol)
   Genes: BAE60_RS12475

6. Uroporphyrinogen-Iii Synthase (UPP3S), EC 4.2.1.75
   Hydroxymethylbilane → Water + Uroporphyrinogen III  (cytosol)
   Genes: BAE60_RS12470 or (BAE60_RS18245 or WP_001275861.1)

7. Uroporphyrinogen Decarboxylase (Uroporphyrinogen Iii) (UPPDC1), EC 4.1.1.37
   4 proton + Uroporphyrinogen III → 4 Carbon dioxide + Coproporphyrinogen III  (cytosol)
   Genes: BAE60_RS13550

8. Coproporphyrinogen Oxidase (O2 Required) (CPPPGO), EC 1.3.3.3
   Coproporphyrinogen III + 2 proton + O2 → 2 Carbon dioxide + 2 Water + Protoporphyrinogen IX  (cytosol)
   Genes: BAE60_RS02305

9. uroporphyrinogen decarboxylase (uroporphyrinogen I) (UPPDC2b), EC 4.1.1.37
   UroporphyrinogenI + 4 proton → 4 Carbon dioxide + Coproporphyrinogen I  (cytosol)
   Genes: BAE60_RS13550

Genes: BAE60_RS02305, BAE60_RS18955, BAE60_RS17210, BAE60_RS18710, BAE60_RS12475, BAE60_RS18405, BAE60_RS12470, BAE60_RS18245, WP_001275861.1, BAE60_RS13550